Reactions with no subsystem in an organism or community that the file does not name (part 265 of 453)
Subsystem of ATLASmodel_new (apachecolab/GEM-Generation-Pipeline), a genome-scale metabolic model of an organism or community that the file does not name. It holds 133845 reactions.

73991. R72681
   UMP + Calcium pantothenate <=> Uridine + Pantothenate + D-4'-Phosphopantothenate

73992. R73066
   Dolichyl phosphate + Pantothenate <=> Dolichol + D-4'-Phosphopantothenate

73993. R73154
   Dolichyl phosphate + Calcium pantothenate <=> Dolichol + Pantothenate + D-4'-Phosphopantothenate

73994. R73581
   Glycerone phosphate + Pantothenate <=> Glycerone + D-4'-Phosphopantothenate

73995. R73514
   Glycerone phosphate + N-Acyl-D-mannosamine <=> Glycerone + N-Acyl-D-mannosamine 6-phosphate

73996. R73515
   Glycerone phosphate + 2-Phospho-D-glycerate <=> Glycerone + 2,3-Bisphospho-D-glycerate

73997. R71359
   D-Fructose + 2,3-Bisphospho-D-glycerate <=> 2-Phospho-D-glycerate + D-Fructose 1-phosphate

73998. R71763
   D-Glucose 1-phosphate + 2-Phospho-D-glycerate <=> D-Glucose + 2,3-Bisphospho-D-glycerate

73999. R72310
   IDP + 2,3-Bisphospho-D-glycerate <=> ITP + 3-Phospho-D-glycerate

74000. R72322
   IDP + 3-Phospho-D-glycerate <=> ITP + D-Glycerate

74001. R72572
   UMP + D-Glycerate <=> 3-Phospho-D-glycerate + Uridine

74002. R72779
   UMP + 2,3-Bisphospho-D-glycerate <=> UDP + 3-Phospho-D-glycerate

74003. R72791
   UMP + 3-Phospho-D-glycerate <=> UDP + D-Glycerate

74004. R73045
   Dolichyl phosphate + D-Glycerate <=> 3-Phospho-D-glycerate + Dolichol

74005. R73253
   Dolichyl phosphate + 2,3-Bisphospho-D-glycerate <=> 3-Phospho-D-glycerate + Dolichyl diphosphate

74006. R73266
   Dolichyl phosphate + 3-Phospho-D-glycerate <=> D-Glycerate + Dolichyl diphosphate

74007. R73560
   Glycerone phosphate + D-Glycerate <=> Glycerone + 3-Phospho-D-glycerate

74008. R73516
   Glycerone phosphate + N-Acetylneuraminate <=> Glycerone + N-Acetylneuraminate 9-phosphate

74009. R73517
   Glycerone phosphate + Inosine <=> IMP + Glycerone

74010. R72739
   UMP + IMP <=> UDP + Inosine

74011. R73001
   Dolichyl phosphate + Inosine <=> IMP + Dolichol

74012. R72981
   Dolichyl phosphate + IMP <=> IDP + Dolichol

74013. R72233
   IDP + N-Acetylmuramic acid 6-phosphate <=> ITP + N-Acetylmuramate

74014. R71215
   D-Fructose + N-Acetylmuramic acid 6-phosphate <=> D-Fructose 1-phosphate + N-Acetylmuramate

74015. R71863
   D-Glucose 1-phosphate + N-Acetylmuramate <=> D-Glucose + N-Acetylmuramic acid 6-phosphate

74016. R72620
   UMP + N-Acetylmuramate <=> Uridine + N-Acetylmuramic acid 6-phosphate

74017. R72700
   UMP + N-Acetylmuramic acid 6-phosphate <=> UDP + N-Acetylmuramate

74018. R73093
   Dolichyl phosphate + N-Acetylmuramate <=> Dolichol + N-Acetylmuramic acid 6-phosphate

74019. R73174
   Dolichyl phosphate + N-Acetylmuramic acid 6-phosphate <=> Dolichyl diphosphate + N-Acetylmuramate

74020. R73608
   Glycerone phosphate + N-Acetylmuramate <=> Glycerone + N-Acetylmuramic acid 6-phosphate

74021. R73742
   CDP + N-Acetylmuramic acid 6-phosphate <=> CTP + N-Acetylmuramate

74022. R73971
   Choline + N-Acetylmuramic acid 6-phosphate <=> Choline phosphate + N-Acetylmuramate

74023. R74755
   D-Ribose 5-phosphate + N-Acetylmuramic acid 6-phosphate <=> D-Ribose 5-diphosphate + N-Acetylmuramate

74024. R75336
   IMP + N-Acetylmuramate <=> Inosine + N-Acetylmuramic acid 6-phosphate

74025. R75417
   IMP + N-Acetylmuramic acid 6-phosphate <=> IDP + N-Acetylmuramate

74026. R72234
   IDP + 2-O-(6-Phospho-alpha-mannosyl)-D-glycerate <=> ITP + 2(alpha-D-Mannosyl)-D-glycerate

74027. R69356
   ITP + Sphingosine 1-phosphate <=> Sphingosine + Inosine 5'-tetraphosphate

74028. R69357
   ITP + N-Acetylneuraminate 9-phosphate <=> N-Acetylneuraminate + Inosine 5'-tetraphosphate

74029. R69451
   D-Fructose 6-phosphate + N-Acetylneuraminate <=> D-Fructose + N-Acetylneuraminate 9-phosphate

74030. R69808
   D-Fructose 6-phosphate + N-Acetylneuraminate 9-phosphate <=> N-Acetylneuraminate + D-Fructose 1,6-bisphosphate

74031. R70503
   Sucrose + N-Acetylneuraminate 9-phosphate <=> N-Acetylneuraminate + Sucrose 6'-phosphate

74032. R70477
   Sucrose + N1-(5-Phospho-alpha-D-ribosyl)-5,6-dimethylbenzimidazole <=> Sucrose 6'-phosphate + alpha-Ribazole

74033. R70499
   Sucrose + Sphingosine 1-phosphate <=> Sphingosine + Sucrose 6'-phosphate

74034. R70505
   Sucrose + 3'-Phosphoadenylylselenate <=> Sucrose 6'-phosphate + Adenylylselenate

74035. R70507
   Sucrose + 3'-CMP <=> Cytidine + Sucrose 6'-phosphate

74036. R70511
   Sucrose + N-Acetyl-O-demethylpuromycin-5'-phosphate <=> Sucrose 6'-phosphate + N-Acetyl-O-demethylpuromycin

74037. R70513
   Sucrose + Phosphatidylinositol-3,4,5-trisphosphate <=> Sucrose 6'-phosphate + 1-Phosphatidyl-D-myo-inositol 4,5-bisphosphate

74038. R70514
   Sucrose + Phosphatidylinositol-3,4,5-trisphosphate <=> Sucrose 6'-phosphate + 1-Phosphatidyl-1D-myo-inositol 3,5-bisphosphate

74039. R70529
   Sucrose + O-Phospho-4-hydroxy-L-threonine <=> Sucrose 6'-phosphate + 4-Hydroxy-L-threonine

74040. R70535
   Sucrose + Arbutin 6-phosphate <=> Sucrose 6'-phosphate + Arbutin

74041. R70539
   Sucrose + Guanosine 3'-phosphate <=> Guanosine + Sucrose 6'-phosphate

74042. R70541
   Sucrose + 2'-Deoxyinosine 5'-phosphate <=> Sucrose 6'-phosphate + Deoxyinosine

74043. R70548
   Sucrose + 2-Deoxy-D-glucose 6-phosphate <=> 2-Deoxy-D-glucose + Sucrose 6'-phosphate

74044. R70556
   Sucrose + 2-Deoxy-5-keto-D-gluconic acid 6-phosphate <=> Sucrose 6'-phosphate + 2-Deoxy-5-keto-D-gluconic acid

74045. R70558
   Sucrose + Adenosyl cobinamide phosphate <=> Sucrose 6'-phosphate + Adenosyl cobinamide

74046. R70585
   Sucrose + Clitidine 5'-phosphate <=> Sucrose 6'-phosphate + Clitidine

74047. R69371
   ITP + Clitidine 5'-phosphate <=> Inosine 5'-tetraphosphate + Clitidine

74048. R69400
   D-Fructose 6-phosphate + Clitidine <=> D-Fructose + Clitidine 5'-phosphate

74049. R69822
   D-Fructose 6-phosphate + Clitidine 5'-phosphate <=> D-Fructose 1,6-bisphosphate + Clitidine

74050. R71654
   D-Fructose + Clitidine 5'-phosphate <=> D-Fructose 1-phosphate + Clitidine

74051. R71717
   D-Glucose 1-phosphate + Clitidine <=> D-Glucose + Clitidine 5'-phosphate

74052. R70724
   D-Glucose 6-phosphate + Polyprenyl phosphate <=> D-Glucose + Geranyl diphosphate

74053. R70725
   D-Glucose 6-phosphate + Orthophosphoric monoester <=> D-Glucose + Monoterpenyl diphosphate

74054. R69525
   D-Fructose 6-phosphate + Orthophosphoric monoester <=> D-Fructose + Monoterpenyl diphosphate

74055. R71842
   D-Glucose 1-phosphate + Orthophosphoric monoester <=> D-Glucose + Monoterpenyl diphosphate

74056. R72599
   UMP + Orthophosphoric monoester <=> Uridine + Monoterpenyl diphosphate

74057. R73072
   Dolichyl phosphate + Orthophosphoric monoester <=> Dolichol + Monoterpenyl diphosphate

74058. R73587
   Glycerone phosphate + Orthophosphoric monoester <=> Glycerone + Monoterpenyl diphosphate

74059. R73518
   Glycerone phosphate + Thiamine <=> Glycerone + Thiamin monophosphate

74060. R73519
   Glycerone phosphate + Xylitol <=> Glycerone + D-Ribitol 5-phosphate

74061. R73520
   Glycerone phosphate + Guanosine <=> GMP + Glycerone

74062. R69431
   D-Fructose 6-phosphate + GMP <=> GDP + D-Fructose

74063. R69409
   D-Fructose 6-phosphate + Phosphatidylglycerol <=> D-Fructose + Phosphatidylglycerophosphate

74064. R69780
   D-Fructose 6-phosphate + Phosphatidylglycerophosphate <=> Phosphatidylglycerol + D-Fructose 1,6-bisphosphate

74065. R68299
   L-Serine + Monolysocardiolipin <=> Phosphatidylglycerol + 1-Acyl-sn-glycero-3-phosphoserine

74066. R78920
   Ethanolamine + 1-Acyl-sn-glycero-3-phosphoserine <=> L-Serine + 1-Acyl-sn-glycero-3-phosphoethanolamine

74067. R78923
   Ethanolamine + 1-Acyl-sn-glycero-3-phosphoglycerol <=> Glycerol + 1-Acyl-sn-glycero-3-phosphoethanolamine

74068. R73976
   Choline + 1-Acyl-sn-glycero-3-phosphoglycerol <=> Glycerol + 1-Acyl-sn-glycero-3-phosphocholine

74069. R73997
   Choline + Phosphatidylglycerol <=> Glycerol + Phosphatidylcholine

74070. R74016
   Choline + CDP-glycerol <=> Glycerol + CDP-choline

74071. R74111
   Choline + Glycerophosphoglycerol <=> Glycerol + sn-Glycero-3-phosphocholine

74072. R74209
   Glycerol + 1-O-(1Z-Tetradecenyl)-2-(9Z-octadecenoyl)-sn-glycero-3-phosphocholine <=> sn-Glycero-3-phosphocholine + 1-O-(1Z-Tetradecenyl)-2-(9Z-octadecenoyl)-sn-glycerol

74073. R67672
   CMP + 1-O-(1Z-Tetradecenyl)-2-(9Z-octadecenoyl)-sn-glycero-3-phosphocholine <=> CDP-choline + 1-O-(1Z-Tetradecenyl)-2-(9Z-octadecenoyl)-sn-glycerol

74074. R76348
   Phosphatidylcholine + 1-O-(1Z-Tetradecenyl)-2-(9Z-octadecenoyl)-sn-glycerol <=> Diacylglycerol + 1-O-(1Z-Tetradecenyl)-2-(9Z-octadecenoyl)-sn-glycero-3-phosphocholine

74075. R79172
   N-Acylsphingosine + 1-O-(1Z-Tetradecenyl)-2-(9Z-octadecenoyl)-sn-glycero-3-phosphocholine <=> Sphingomyelin + 1-O-(1Z-Tetradecenyl)-2-(9Z-octadecenoyl)-sn-glycerol

74076. R83858
   Sphingosine + 1-O-(1Z-Tetradecenyl)-2-(9Z-octadecenoyl)-sn-glycero-3-phosphocholine <=> Sphingosyl-phosphocholine + 1-O-(1Z-Tetradecenyl)-2-(9Z-octadecenoyl)-sn-glycerol

74077. R98482
   Plasmenylcholine + 1-O-(1Z-Tetradecenyl)-2-(9Z-octadecenoyl)-sn-glycerol <=> 1-Alkenyl-2-acylglycerol + 1-O-(1Z-Tetradecenyl)-2-(9Z-octadecenoyl)-sn-glycero-3-phosphocholine

74078. R109045
   1-Acylglycerol + 1-O-(1Z-Tetradecenyl)-2-(9Z-octadecenoyl)-sn-glycero-3-phosphocholine <=> 1-Acyl-sn-glycero-3-phosphocholine + 1-O-(1Z-Tetradecenyl)-2-(9Z-octadecenoyl)-sn-glycerol

74079. R110141
   2-Acylglycerol + 1-O-(1Z-Tetradecenyl)-2-(9Z-octadecenoyl)-sn-glycero-3-phosphocholine <=> 2-Acyl-sn-glycero-3-phosphocholine + 1-O-(1Z-Tetradecenyl)-2-(9Z-octadecenoyl)-sn-glycerol

74080. R111290
   1-Alkyl-sn-glycerol + 1-O-(1Z-Tetradecenyl)-2-(9Z-octadecenoyl)-sn-glycero-3-phosphocholine <=> 1-Organyl-2-lyso-sn-glycero-3-phosphocholine + 1-O-(1Z-Tetradecenyl)-2-(9Z-octadecenoyl)-sn-glycerol

74081. R112429
   1-Alkyl-2-acylglycerol + 1-O-(1Z-Tetradecenyl)-2-(9Z-octadecenoyl)-sn-glycero-3-phosphocholine <=> 1-Radyl-2-acyl-sn-glycero-3-phosphocholine + 1-O-(1Z-Tetradecenyl)-2-(9Z-octadecenoyl)-sn-glycerol

74082. R127429
   H2O + 1-O-(1Z-Tetradecenyl)-2-(9Z-octadecenoyl)-sn-glycero-3-phosphocholine <=> Choline phosphate + 1-O-(1Z-Tetradecenyl)-2-(9Z-octadecenoyl)-sn-glycerol

74083. R73972
   Choline + 2-O-(6-Phospho-alpha-mannosyl)-D-glycerate <=> Choline phosphate + 2(alpha-D-Mannosyl)-D-glycerate

74084. R73973
   Choline + Bluensidine 6-phosphate <=> Choline phosphate + Bluensidine

74085. R71221
   D-Fructose + Bluensidine 6-phosphate <=> D-Fructose 1-phosphate + Bluensidine

74086. R71222
   D-Fructose + Bluensidine 6-phosphate <=> D-Fructose 6-phosphate + Bluensidine

74087. R72235
   IDP + Bluensidine 6-phosphate <=> ITP + Bluensidine

74088. R72702
   UMP + Bluensidine 6-phosphate <=> UDP + Bluensidine

74089. R73176
   Dolichyl phosphate + Bluensidine 6-phosphate <=> Dolichyl diphosphate + Bluensidine

74090. R73744
   CDP + Bluensidine 6-phosphate <=> CTP + Bluensidine

74091. R74229
   Glycerol + Bluensidine 6-phosphate <=> sn-Glycerol 3-phosphate + Bluensidine

74092. R74757
   D-Ribose 5-phosphate + Bluensidine 6-phosphate <=> D-Ribose 5-diphosphate + Bluensidine

74093. R75055
   D-Ribose + Bluensidine 6-phosphate <=> D-Ribose 5-phosphate + Bluensidine

74094. R74746
   D-Ribose 5-phosphate + L-Ascorbate 6-phosphate <=> Ascorbate + D-Ribose 5-diphosphate

74095. R73734
   CDP + L-Ascorbate 6-phosphate <=> CTP + Ascorbate

74096. R68273
   CTP + 2-Amino-4-hydroxy-6-(D-erythro-1,2,3-trihydroxypropyl)-7,8-dihydropteridine <=> Cytidine + 7,8-Dihydroneopterin 3'-triphosphate

74097. R68624
   tRNA + 7,8-Dihydroneopterin 3'-triphosphate <=> 2-Amino-4-hydroxy-6-(D-erythro-1,2,3-trihydroxypropyl)-7,8-dihydropteridine + 5'-Triphospho-[mRNA]

74098. R69542
   D-Fructose 6-phosphate + (5')ppPur-mRNA <=> D-Fructose + 5'-Triphospho-[mRNA]

74099. R70732
   D-Glucose 6-phosphate + (5')ppPur-mRNA <=> D-Glucose + 5'-Triphospho-[mRNA]

74100. R71859
   D-Glucose 1-phosphate + (5')ppPur-mRNA <=> D-Glucose + 5'-Triphospho-[mRNA]

74101. R72616
   UMP + (5')ppPur-mRNA <=> Uridine + 5'-Triphospho-[mRNA]

74102. R73089
   Dolichyl phosphate + (5')ppPur-mRNA <=> Dolichol + 5'-Triphospho-[mRNA]

74103. R73604
   Glycerone phosphate + (5')ppPur-mRNA <=> Glycerone + 5'-Triphospho-[mRNA]

74104. R75332
   IMP + (5')ppPur-mRNA <=> Inosine + 5'-Triphospho-[mRNA]

74105. R75436
   IMP + 5'-Triphospho-[mRNA] <=> tRNA + Inosine 5'-tetraphosphate

74106. R69358
   ITP + 3'-Phosphoadenylylselenate <=> Inosine 5'-tetraphosphate + Adenylylselenate

74107. R69359
   ITP + 3'-CMP <=> Cytidine + Inosine 5'-tetraphosphate

74108. R69360
   ITP + N-Acetyl-O-demethylpuromycin-5'-phosphate <=> Inosine 5'-tetraphosphate + N-Acetyl-O-demethylpuromycin

74109. R69361
   ITP + Phosphatidylinositol-3,4,5-trisphosphate <=> Inosine 5'-tetraphosphate + 1-Phosphatidyl-D-myo-inositol 4,5-bisphosphate

74110. R69362
   ITP + Phosphatidylinositol-3,4,5-trisphosphate <=> Inosine 5'-tetraphosphate + 1-Phosphatidyl-1D-myo-inositol 3,5-bisphosphate

74111. R69363
   ITP + O-Phospho-4-hydroxy-L-threonine <=> Inosine 5'-tetraphosphate + 4-Hydroxy-L-threonine

74112. R69364
   ITP + Arbutin 6-phosphate <=> Inosine 5'-tetraphosphate + Arbutin

74113. R69366
   ITP + Guanosine 3'-phosphate <=> Guanosine + Inosine 5'-tetraphosphate

74114. R69368
   ITP + 2-Deoxy-D-glucose 6-phosphate <=> 2-Deoxy-D-glucose + Inosine 5'-tetraphosphate

74115. R69369
   ITP + 2-Deoxy-5-keto-D-gluconic acid 6-phosphate <=> Inosine 5'-tetraphosphate + 2-Deoxy-5-keto-D-gluconic acid

74116. R69370
   ITP + Adenosyl cobinamide phosphate <=> Inosine 5'-tetraphosphate + Adenosyl cobinamide

74117. R69372
   ITP + 1-Deoxy-D-xylulose 5-phosphate <=> Inosine 5'-tetraphosphate + 1-Deoxy-D-xylulose

74118. R69373
   ITP + Clindamycin phosphate <=> Inosine 5'-tetraphosphate + Clindamycin

74119. R69374
   ITP + Kanosamine 6-phosphate <=> Inosine 5'-tetraphosphate + Kanosamine

74120. R69376
   ITP + D-glycero-beta-D-manno-Heptose 1,7-bisphosphate <=> Inosine 5'-tetraphosphate + D-glycero-beta-D-manno-Heptose 7-phosphate

74121. R69377
   ITP + D-glycero-beta-D-manno-Heptose 1,7-bisphosphate <=> Inosine 5'-tetraphosphate + D-glycero-beta-D-manno-Heptose 1-phosphate

74122. R69378
   ITP + 2-(alpha-D-Mannosyl)-3-phosphoglycerate <=> Inosine 5'-tetraphosphate + 2(alpha-D-Mannosyl)-D-glycerate

74123. R69379
   ITP + 1-Phosphatidyl-1D-myo-inositol 3,5-bisphosphate <=> Inosine 5'-tetraphosphate + 1-Phosphatidyl-1D-myo-inositol 3-phosphate

74124. R69381
   ITP + 2-Acyl-1-(1-alkenyl)-sn-glycero-3-phosphate <=> 1-Alkenyl-2-acylglycerol + Inosine 5'-tetraphosphate

74125. R69556
   D-Fructose 6-phosphate + 1-Alkenyl-2-acylglycerol <=> D-Fructose + 2-Acyl-1-(1-alkenyl)-sn-glycero-3-phosphate

74126. R69832
   D-Fructose 6-phosphate + 2-Acyl-1-(1-alkenyl)-sn-glycero-3-phosphate <=> D-Fructose 1,6-bisphosphate + 1-Alkenyl-2-acylglycerol

74127. R70646
   Sucrose + 2-Acyl-1-(1-alkenyl)-sn-glycero-3-phosphate <=> Sucrose 6'-phosphate + 1-Alkenyl-2-acylglycerol

74128. R70613
   Sucrose + 1-Deoxy-D-xylulose 5-phosphate <=> Sucrose 6'-phosphate + 1-Deoxy-D-xylulose

74129. R70615
   Sucrose + Clindamycin phosphate <=> Sucrose 6'-phosphate + Clindamycin

74130. R70623
   Sucrose + Kanosamine 6-phosphate <=> Sucrose 6'-phosphate + Kanosamine

74131. R70629
   Sucrose + D-glycero-beta-D-manno-Heptose 1,7-bisphosphate <=> Sucrose 6'-phosphate + D-glycero-beta-D-manno-Heptose 7-phosphate

74132. R70630
   Sucrose + D-glycero-beta-D-manno-Heptose 1,7-bisphosphate <=> Sucrose 6'-phosphate + D-glycero-beta-D-manno-Heptose 1-phosphate

74133. R70633
   Sucrose + 2-(alpha-D-Mannosyl)-3-phosphoglycerate <=> Sucrose 6'-phosphate + 2(alpha-D-Mannosyl)-D-glycerate

74134. R70637
   Sucrose + 1-Phosphatidyl-1D-myo-inositol 3,5-bisphosphate <=> Sucrose 6'-phosphate + 1-Phosphatidyl-1D-myo-inositol 3-phosphate

74135. R70652
   Sucrose + L-Threonine O-3-phosphate <=> L-Threonine + Sucrose 6'-phosphate

74136. R69382
   ITP + L-Threonine O-3-phosphate <=> L-Threonine + Inosine 5'-tetraphosphate

74137. R69833
   D-Fructose 6-phosphate + L-Threonine O-3-phosphate <=> L-Threonine + D-Fructose 1,6-bisphosphate

74138. R71691
   D-Fructose + L-Threonine O-3-phosphate <=> L-Threonine + D-Fructose 1-phosphate

74139. R71692
   D-Fructose + L-Threonine O-3-phosphate <=> D-Fructose 6-phosphate + L-Threonine

74140. R72464
   IDP + L-Threonine O-3-phosphate <=> ITP + L-Threonine

74141. R72939
   UMP + L-Threonine O-3-phosphate <=> UDP + L-Threonine

74142. R73456
   Dolichyl phosphate + L-Threonine O-3-phosphate <=> L-Threonine + Dolichyl diphosphate

74143. R73954
   CDP + L-Threonine O-3-phosphate <=> CTP + L-Threonine

74144. R74201
   Choline + L-Threonine O-3-phosphate <=> L-Threonine + Choline phosphate

74145. R74527
   Glycerol + L-Threonine O-3-phosphate <=> sn-Glycerol 3-phosphate + L-Threonine

74146. R74985
   D-Ribose 5-phosphate + L-Threonine O-3-phosphate <=> L-Threonine + D-Ribose 5-diphosphate

74147. R75187
   D-Ribose + L-Threonine O-3-phosphate <=> D-Ribose 5-phosphate + L-Threonine

74148. R74747
   D-Ribose 5-phosphate + (9S,10S)-10-Hydroxy-9-(phosphonooxy)octadecanoate <=> D-Ribose 5-diphosphate + (9R,10R)-Dihydroxyoctadecanoic acid

74149. R73735
   CDP + (9S,10S)-10-Hydroxy-9-(phosphonooxy)octadecanoate <=> CTP + (9R,10R)-Dihydroxyoctadecanoic acid

74150. R71740
   D-Glucose 1-phosphate + CDP <=> D-Glucose + CTP

74151. R70726
   D-Glucose 6-phosphate + Geraniol <=> D-Glucose + Polyprenyl phosphate

74152. R70728
   D-Glucose 6-phosphate + Phytol <=> D-Glucose + Phytyl phosphate

74153. R69529
   D-Fructose 6-phosphate + Phytol <=> D-Fructose + Phytyl phosphate

74154. R71724
   D-Glucose 1-phosphate + Phytyl phosphate <=> D-Glucose + Phytyl diphosphate

74155. R70729
   D-Glucose 6-phosphate + N-((R)-Pantothenoyl)-L-cysteine <=> D-Glucose + (R)-4'-Phosphopantothenoyl-L-cysteine

74156. R70737
   D-Glucose 6-phosphate + 5-Hydroxymethyldeoxycytidylate <=> D-Glucose + 2'-Deoxy-5-hydroxymethylcytidine-5'-diphosphate

74157. R70740
   D-Glucose 6-phosphate + 4-Amino-2-methyl-5-phosphomethylpyrimidine <=> D-Glucose + 2-Methyl-4-amino-5-hydroxymethylpyrimidine diphosphate

74158. R70743
   D-Glucose 6-phosphate + Calcium gluconate <=> D-Glucose + D-Gluconic acid + 6-Phospho-D-gluconate

74159. R69497
   D-Fructose 6-phosphate + D-Gluconic acid <=> D-Fructose + 6-Phospho-D-gluconate

74160. R69574
   D-Fructose 6-phosphate + Calcium gluconate <=> D-Fructose + D-Gluconic acid + 6-Phospho-D-gluconate

74161. R69608
   D-Fructose 6-phosphate + Copper gluconate <=> D-Fructose + D-Gluconic acid + 6-Phospho-D-gluconate

74162. R69609
   D-Fructose 6-phosphate + Ferric gluconate <=> D-Fructose + 2 D-Gluconic acid + 6-Phospho-D-gluconate

74163. R70753
   D-Glucose 6-phosphate + Copper gluconate <=> D-Glucose + D-Gluconic acid + 6-Phospho-D-gluconate

74164. R70754
   D-Glucose 6-phosphate + Ferric gluconate <=> D-Glucose + 2 D-Gluconic acid + 6-Phospho-D-gluconate

74165. R71039
   sn-Glycerol 3-phosphate + Cellobionate <=> D-Gluconic acid + alpha-D-Galactosyl-(1,1')-sn-glycerol 3-phosphate

74166. R71289
   D-Fructose + 6-Phospho-D-gluconate <=> D-Gluconic acid + D-Fructose 1-phosphate

74167. R71813
   D-Glucose 1-phosphate + D-Gluconic acid <=> D-Glucose + 6-Phospho-D-gluconate

74168. R70744
   D-Glucose 6-phosphate + Tricalcium phosphate <=> Orthophosphate + Diphosphate + D-Glucose

74169. R70745
   D-Glucose 6-phosphate + Hydroxyacetone <=> D-Glucose + Hydroxyacetone phosphate

74170. R69581
   D-Fructose 6-phosphate + Hydroxyacetone <=> D-Fructose + Hydroxyacetone phosphate

74171. R71898
   D-Glucose 1-phosphate + Hydroxyacetone <=> D-Glucose + Hydroxyacetone phosphate

74172. R72655
   UMP + Hydroxyacetone <=> Uridine + Hydroxyacetone phosphate

74173. R73128
   Dolichyl phosphate + Hydroxyacetone <=> Dolichol + Hydroxyacetone phosphate

74174. R73643
   Glycerone phosphate + Hydroxyacetone <=> Glycerone + Hydroxyacetone phosphate

74175. R73521
   Glycerone phosphate + Double-stranded DNA <=> DNA + Glycerone + 5'-Phospho-DNA

74176. R71770
   D-Glucose 1-phosphate + Double-stranded DNA <=> D-Glucose + DNA + 5'-Phospho-DNA

74177. R72256
   IDP + 5'-Phosphooligonucleotide <=> ITP + 5'-Phospho-DNA

74178. R72364
   IDP + 5'-Phospho-DNA <=> DNA + ITP

74179. R72532
   UMP + Double-stranded DNA <=> DNA + Uridine + 5'-Phospho-DNA

74180. R72724
   UMP + 5'-Phosphooligonucleotide <=> UDP + 5'-Phospho-DNA

74181. R72834
   UMP + 5'-Phospho-DNA <=> UDP + DNA

74182. R73005
   Dolichyl phosphate + Double-stranded DNA <=> DNA + Dolichol + 5'-Phospho-DNA

74183. R73207
   Dolichyl phosphate + 5'-Phosphooligonucleotide <=> Dolichyl diphosphate + 5'-Phospho-DNA

74184. R73321
   Dolichyl phosphate + 5'-Phospho-DNA <=> DNA + Dolichyl diphosphate

74185. R73855
   CDP + 5'-Phospho-DNA <=> DNA + CTP

74186. R74355
   Glycerol + Glucosylated DNA <=> DNA + 3-beta-D-Galactosyl-sn-glycerol

74187. R74883
   D-Ribose 5-phosphate + 5'-Phospho-DNA <=> DNA + D-Ribose 5-diphosphate

74188. R75249
   IMP + Double-stranded DNA <=> DNA + Inosine + 5'-Phospho-DNA

74189. R73763
   CDP + 5'-Phosphooligonucleotide <=> CTP + 5'-Phospho-DNA

74190. R74000
   Choline + 5'-Phosphooligonucleotide <=> Choline phosphate + 5'-Phospho-DNA

74191. R74288
   Glycerol + 5'-Phosphooligonucleotide <=> sn-Glycerol 3-phosphate + 5'-Phospho-DNA

74192. R74780
   D-Ribose 5-phosphate + 5'-Phosphooligonucleotide <=> D-Ribose 5-diphosphate + 5'-Phospho-DNA

74193. R75070
   D-Ribose + 5'-Phosphooligonucleotide <=> D-Ribose 5-phosphate + 5'-Phospho-DNA

74194. R74748
   D-Ribose 5-phosphate + Sucrose 6-phosphate <=> Sucrose + D-Ribose 5-diphosphate

74195. R70150
   Sucrose + Glycogen <=> Raffinose + Panose

74196. R70151
   Sucrose + Glycogen <=> Polysaccharide + Raffinose

74197. R70251
   Sucrose + Cellotetraose <=> Polysaccharide + Raffinose

74198. R71056
   sn-Glycerol 3-phosphate + Glycogen <=> Polysaccharide + alpha-D-Galactosyl-(1,1')-sn-glycerol 3-phosphate

74199. R70459
   Sucrose + alpha-D-Galactosyl-(1,1')-sn-glycerol 3-phosphate <=> sn-Glycerol 3-phosphate + 6F-alpha-D-Galactosylsucrose

74200. R70379
   Sucrose + D-Glucosyldihydrosphingosine <=> Sphinganine + 6F-alpha-D-Galactosylsucrose

74201. R70383
   Sucrose + D-Galactosyl-(1->4)-beta-D-glucosyl-R <=> beta-D-Galactoside + 6F-alpha-D-Galactosylsucrose

74202. R70387
   Sucrose + GA1 <=> 6F-alpha-D-Galactosylsucrose + GA2

74203. R70391
   Sucrose + (-)-Menthyl O-beta-D-glucoside <=> (-)-Menthol + 6F-alpha-D-Galactosylsucrose

74204. R70399
   Sucrose + Isolychnose <=> Raffinose + 6F-alpha-D-Galactosylsucrose

74205. R70400
   Sucrose + Isolychnose <=> 6F-alpha-D-Galactosylsucrose + Melezitose

74206. R70418
   Sucrose + beta-D-Glucosylpoly(ribitol phosphate) <=> Poly(ribitol phosphate) + 6F-alpha-D-Galactosylsucrose

74207. R70420
   Sucrose + alpha-D-Glucosylpoly(glycerol phosphate) <=> (Glycerophosphate)n + 6F-alpha-D-Galactosylsucrose

74208. R70421
   Sucrose + alpha-D-Glucosylpoly(glycerol phosphate) <=> Raffinose + (Glycerophosphate)n

74209. R71026
   sn-Glycerol 3-phosphate + Glycerophosphoglycoglycerolipid <=> (Glycerophosphate)n + alpha-Kojibiosyldiacylglycerol

74210. R71095
   sn-Glycerol 3-phosphate + Bis(glycerophospho)-glycerol <=> (Glycerophosphate)n + Glycerophosphoglycerol

74211. R71106
   sn-Glycerol 3-phosphate + alpha-D-Glucosylpoly(glycerol phosphate) <=> (Glycerophosphate)n + 2-(alpha-D-Galactosyl)-sn-glycerol 3-phosphate

74212. R71107
   sn-Glycerol 3-phosphate + alpha-D-Glucosylpoly(glycerol phosphate) <=> (Glycerophosphate)n + alpha-D-Galactosyl-(1,1')-sn-glycerol 3-phosphate

74213. R71119
   sn-Glycerol 3-phosphate + alpha-D-Galactosyl-(1,1')-sn-glycerol 3-phosphate <=> D-Glucose + (Glycerophosphate)n

74214. R71144
   sn-Glycerol 3-phosphate + Glycerophosphoglycoglycerolipid <=> (Glycerophosphate)n + Digalactosyl-diacylglycerol

74215. R71416
   D-Fructose + (Glycerophosphate)n <=> D-Fructose 1-phosphate + Glycerophosphoglycerol

74216. R70975
   sn-Glycerol 3-phosphate + 1-O-Hexadecyl-sn-glycerol <=> 1-Hexadecanol + Glycerophosphoglycerol

74217. R71133
   sn-Glycerol 3-phosphate + 3-beta-D-Galactosyl-sn-glycerol <=> D-Glucose + Glycerophosphoglycerol

74218. R71871
   D-Glucose 1-phosphate + Glycerophosphoglycerol <=> D-Glucose + (Glycerophosphate)n

74219. R72344
   IDP + (Glycerophosphate)n <=> ITP + Glycerophosphoglycerol

74220. R72628
   UMP + Glycerophosphoglycerol <=> Uridine + (Glycerophosphate)n

74221. R72814
   UMP + (Glycerophosphate)n <=> UDP + Glycerophosphoglycerol

74222. R73101
   Dolichyl phosphate + Glycerophosphoglycerol <=> Dolichol + (Glycerophosphate)n

74223. R73292
   Dolichyl phosphate + (Glycerophosphate)n <=> Dolichyl diphosphate + Glycerophosphoglycerol

74224. R73616
   Glycerone phosphate + Glycerophosphoglycerol <=> Glycerone + (Glycerophosphate)n

74225. R73522
   Glycerone phosphate + Erythritol <=> Glycerone + D-Erythritol 4-phosphate

74226. R73523
   Glycerone phosphate + (R)-Pantoate <=> Glycerone + (R)-4-Phosphopantoate

74227. R71772
   D-Glucose 1-phosphate + (R)-Pantoate <=> D-Glucose + (R)-4-Phosphopantoate

74228. R72534
   UMP + (R)-Pantoate <=> Uridine + (R)-4-Phosphopantoate

74229. R73007
   Dolichyl phosphate + (R)-Pantoate <=> Dolichol + (R)-4-Phosphopantoate

74230. R75251
   IMP + (R)-Pantoate <=> Inosine + (R)-4-Phosphopantoate

74231. R75950
   GMP + (R)-Pantoate <=> Guanosine + (R)-4-Phosphopantoate

74232. R77306
   5'-Phosphomononucleotide + (R)-Pantoate <=> Nucleoside + (R)-4-Phosphopantoate

74233. R77814
   3'-Phosphooligonucleotide + (R)-Pantoate <=> 3'-Phosphopolynucleotide + (R)-4-Phosphopantoate

74234. R77815
   3'-Phosphooligonucleotide + (R)-Pantoate <=> RNA + (R)-4-Phosphopantoate

74235. R79637
   3-Phospho-D-glycerate + (R)-Pantoate <=> D-Glycerate + (R)-4-Phosphopantoate

74236. R80036
   D-Ribulose 5-phosphate + (R)-Pantoate <=> Ribulose + (R)-4-Phosphopantoate

74237. R81243
   dCMP + (R)-Pantoate <=> Deoxycytidine + (R)-4-Phosphopantoate

74238. R84845
   6-Phospho-D-gluconate + (R)-Pantoate <=> D-Gluconic acid + (R)-4-Phosphopantoate

74239. R85240
   5'-Phosphooligonucleotide + (R)-Pantoate <=> 5'-Phospho-DNA + (R)-4-Phosphopantoate

74240. R85400
   D-Glucosamine 6-phosphate + (R)-Pantoate <=> D-Glucosamine + (R)-4-Phosphopantoate

74241. R85503
   D-Fructose 1,6-bisphosphate + (R)-Pantoate <=> D-Fructose 1-phosphate + (R)-4-Phosphopantoate

74242. R85655
   N-Acetyl-D-glucosamine 6-phosphate + (R)-Pantoate <=> N-Acetyl-D-glucosamine + (R)-4-Phosphopantoate

74243. R72727
   UMP + N-Acetyl-D-glucosamine 6-phosphate <=> UDP + N-Acetyl-D-glucosamine

74244. R72877
   UMP + N-Acetyl-D-glucosamine 1-phosphate <=> UDP + N-Acetyl-D-glucosamine

74245. R72982
   Dolichyl phosphate + N-Acetyl-D-glucosamine <=> N-Acetyl-D-glucosamine 6-phosphate + Dolichol

74246. R69731
   D-Fructose 6-phosphate + N-Acetyl-D-glucosamine 1,6-bisphosphate <=> D-Fructose 1,6-bisphosphate + N-Acetyl-D-glucosamine 6-phosphate

74247. R69699
   D-Fructose 6-phosphate + 3'-Phosphooligonucleotide <=> RNA + D-Fructose 1,6-bisphosphate

74248. R69702
   D-Fructose 6-phosphate + dCMP <=> D-Fructose 1,6-bisphosphate + Deoxycytidine

74249. R69707
   D-Fructose 6-phosphate + Phytic acid <=> D-Fructose 1,6-bisphosphate + 1D-myo-Inositol 1,3,4,5,6-pentakisphosphate

74250. R71367
   D-Fructose + 1D-myo-Inositol 1,3,4,5,6-pentakisphosphate <=> D-Fructose 1-phosphate + 1D-myo-Inositol 1,3,4,5-tetrakisphosphate

74251. R71370
   D-Fructose + 1D-myo-Inositol 1,3,4,5,6-pentakisphosphate <=> D-Fructose 6-phosphate + 1D-myo-Inositol 1,3,4,5-tetrakisphosphate

74252. R72315
   IDP + 1D-myo-Inositol 1,3,4,5,6-pentakisphosphate <=> ITP + 1D-myo-Inositol 1,3,4,5-tetrakisphosphate

74253. R72343
   IDP + 1D-myo-Inositol 1,3,4,5-tetrakisphosphate <=> ITP + 1D-myo-Inositol 1,3,4-trisphosphate

74254. R71423
   D-Fructose + 1D-myo-Inositol 1,3,4-trisphosphate <=> D-Fructose 1-phosphate + D-myo-Inositol 3,4-bisphosphate

74255. R71113
   sn-Glycerol 3-phosphate + 1-Phosphatidyl-D-myo-inositol 4,5-bisphosphate <=> Phosphatidylglycerophosphate + D-myo-Inositol 3,4-bisphosphate

74256. R71006
   sn-Glycerol 3-phosphate + Monolysocardiolipin <=> Phosphatidylglycerophosphate + 1-Acyl-sn-glycero-3-phosphoglycerol

74257. R73975
   Choline + 1-Acyl-sn-glycero-3-phosphoglycerol <=> sn-Glycero-3-phosphocholine + 1-Acylglycerol

74258. R72336
   IDP + 1-Acyl-sn-glycerol 3-phosphate <=> ITP + 1-Acylglycerol

74259. R72581
   UMP + 1-Acylglycerol <=> Uridine + 1-Acyl-sn-glycerol 3-phosphate

74260. R72520
   UMP + beta-D-Galactoside <=> Uridine + 6-Phospho-beta-D-galactoside

74261. R72521
   UMP + Deoxyribonucleotide <=> Uridine + Deoxynucleoside diphosphate

74262. R72524
   UMP + N-Acyl-D-mannosamine <=> Uridine + N-Acyl-D-mannosamine 6-phosphate

74263. R72525
   UMP + 2-Phospho-D-glycerate <=> Uridine + 2,3-Bisphospho-D-glycerate

74264. R72311
   IDP + 2,3-Bisphospho-D-glycerate <=> ITP + 2-Phospho-D-glycerate

74265. R72780
   UMP + 2,3-Bisphospho-D-glycerate <=> UDP + 2-Phospho-D-glycerate

74266. R72999
   Dolichyl phosphate + 2-Phospho-D-glycerate <=> Dolichol + 2,3-Bisphospho-D-glycerate

74267. R73254
   Dolichyl phosphate + 2,3-Bisphospho-D-glycerate <=> Dolichyl diphosphate + 2-Phospho-D-glycerate

74268. R72976
   2 Dolichyl phosphate <=> Dolichol + Dolichyl diphosphate

74269. R72957
   Dolichyl phosphate + Clitidine <=> Dolichol + Clitidine 5'-phosphate

74270. R72958
   Dolichyl phosphate + N7-Methylguanosine <=> Dolichol + 7-Methylguanosine 5'-phosphate

74271. R72641
   UMP + 7-Methylguanosine 5'-phosphate <=> Uridine + N7-Methylguanosine 5'-diphosphate

74272. R72715
   UMP + N7-Methylguanosine 5'-diphosphate <=> UTP + N7-Methylguanosine

74273. R72882
   UMP + 7-Methylguanosine 5'-phosphate <=> UDP + N7-Methylguanosine

74274. R73375
   Dolichyl phosphate + 7-Methylguanosine 5'-phosphate <=> Dolichyl diphosphate + N7-Methylguanosine

74275. R73682
   CDP + N7-Methylguanosine <=> Cytidine + N7-Methylguanosine 5'-diphosphate

74276. R73114
   Dolichyl phosphate + 7-Methylguanosine 5'-phosphate <=> Dolichol + N7-Methylguanosine 5'-diphosphate

74277. R73629
   Glycerone phosphate + 7-Methylguanosine 5'-phosphate <=> Glycerone + N7-Methylguanosine 5'-diphosphate

74278. R74771
   D-Ribose 5-phosphate + N7-Methylguanosine 5'-diphosphate <=> Ribose triphosphate + N7-Methylguanosine

74279. R73901
   CDP + 7-Methylguanosine 5'-phosphate <=> CTP + N7-Methylguanosine

74280. R74146
   Choline + 7-Methylguanosine 5'-phosphate <=> Choline phosphate + N7-Methylguanosine

74281. R74932
   D-Ribose 5-phosphate + 7-Methylguanosine 5'-phosphate <=> D-Ribose 5-diphosphate + N7-Methylguanosine

74282. R74997
   5-Phospho-alpha-D-ribose 1-diphosphate + N7-Methylguanosine <=> D-Ribose 5-phosphate + N7-Methylguanosine 5'-diphosphate

74283. R74756
   D-Ribose 5-phosphate + 2-O-(6-Phospho-alpha-mannosyl)-D-glycerate <=> D-Ribose 5-diphosphate + 2(alpha-D-Mannosyl)-D-glycerate

74284. R64605
   UDP + 2-(alpha-D-Mannosyl)-3-phosphoglycerate <=> UTP + 2(alpha-D-Mannosyl)-D-glycerate

74285. R64550
   UDP + Adenosine 2',5'-bisphosphate <=> UTP + Adenosine 2'-phosphate

74286. R64551
   UDP + 5-Fluorodeoxyuridine monophosphate <=> UTP + 5-Fluorodeoxyuridine

74287. R64570
   UDP + 2-(alpha-D-Galactosyl)-sn-glycerol 3-phosphate <=> UTP + 2-(beta-D-Glucosyl)-sn-glycerol

74288. R64578
   UDP + N1-(5-Phospho-alpha-D-ribosyl)-5,6-dimethylbenzimidazole <=> UTP + alpha-Ribazole

74289. R63705
   Orthophosphate + N1-(5-Phospho-alpha-D-ribosyl)-5,6-dimethylbenzimidazole <=> Diphosphate + alpha-Ribazole

74290. R64010
   CoA|CoenzymeA|CoA-SH| + alpha-Ribazole <=> Dephospho-CoA + N1-(5-Phospho-alpha-D-ribosyl)-5,6-dimethylbenzimidazole

74291. R65100
   AMP + N1-(5-Phospho-alpha-D-ribosyl)-5,6-dimethylbenzimidazole <=> ADP + alpha-Ribazole

74292. R65918
   GDP + N1-(5-Phospho-alpha-D-ribosyl)-5,6-dimethylbenzimidazole <=> GTP + alpha-Ribazole

74293. R66426
   RNA + alpha-Ribazole <=> tRNA + N1-(5-Phospho-alpha-D-ribosyl)-5,6-dimethylbenzimidazole

74294. R67373
   Adenosine 3',5'-bisphosphate + alpha-Ribazole <=> AMP + N1-(5-Phospho-alpha-D-ribosyl)-5,6-dimethylbenzimidazole

74295. R67632
   CMP + alpha-Ribazole <=> Cytidine + N1-(5-Phospho-alpha-D-ribosyl)-5,6-dimethylbenzimidazole

74296. R68495
   L-Serine + N1-(5-Phospho-alpha-D-ribosyl)-5,6-dimethylbenzimidazole <=> O-Phospho-L-serine + alpha-Ribazole

74297. R69584
   D-Fructose 6-phosphate + alpha-Ribazole <=> D-Fructose + N1-(5-Phospho-alpha-D-ribosyl)-5,6-dimethylbenzimidazole

74298. R69803
   D-Fructose 6-phosphate + N1-(5-Phospho-alpha-D-ribosyl)-5,6-dimethylbenzimidazole <=> D-Fructose 1,6-bisphosphate + alpha-Ribazole

74299. R69714
   D-Fructose 6-phosphate + N-Acyl-D-mannosamine 6-phosphate <=> D-Fructose 1,6-bisphosphate + N-Acyl-D-mannosamine

74300. R69715
   D-Fructose 6-phosphate + alpha,alpha'-Trehalose 6-phosphate <=> D-Fructose 1,6-bisphosphate + alpha,alpha-Trehalose

74301. R69721
   D-Fructose 6-phosphate + D-Ribitol 5-phosphate <=> D-Fructose 1,6-bisphosphate + Xylitol

74302. R69726
   D-Fructose 6-phosphate + 3'-Ribonucleotide <=> D-Fructose 1,6-bisphosphate + Nucleoside

74303. R69727
   D-Fructose 6-phosphate + Reduced FMN|FMNH2| <=> D-Fructose 1,6-bisphosphate + Reduced riboflavin

74304. R69728
   D-Fructose 6-phosphate + 5-Amino-6-(5'-phospho-D-ribitylamino)uracil <=> D-Fructose 1,6-bisphosphate + 5-Amino-6-(1-D-ribitylamino)uracil

74305. R69729
   D-Fructose 6-phosphate + Dihydrostreptomycin 6,3''-bis-phosphate <=> D-Fructose 1,6-bisphosphate + Dihydrostreptomycin 6-phosphate

74306. R71352
   D-Fructose + Dihydrostreptomycin 6-phosphate <=> Dihydrostreptomycin + D-Fructose 1-phosphate

74307. R68647
   tRNA + Dihydrostreptomycin 3''-phosphate <=> RNA + Dihydrostreptomycin

74308. R66406
   RNA + 5-Hydroxymethyldeoxycytidylate <=> tRNA + 2'-Deoxy-5-hydroxymethylcytidine-5'-diphosphate

74309. R66416
   RNA + Tricalcium phosphate <=> Orthophosphate + Diphosphate + tRNA

74310. R66419
   RNA + 2-Amino-4-hydroxy-6-(D-erythro-1,2,3-trihydroxypropyl)-7,8-dihydropteridine <=> tRNA + Dihydroneopterin phosphate

74311. R65086
   AMP + Dihydroneopterin phosphate <=> ADP + 2-Amino-4-hydroxy-6-(D-erythro-1,2,3-trihydroxypropyl)-7,8-dihydropteridine

74312. R65906
   GDP + Dihydroneopterin phosphate <=> GTP + 2-Amino-4-hydroxy-6-(D-erythro-1,2,3-trihydroxypropyl)-7,8-dihydropteridine

74313. R67359
   Adenosine 3',5'-bisphosphate + 2-Amino-4-hydroxy-6-(D-erythro-1,2,3-trihydroxypropyl)-7,8-dihydropteridine <=> AMP + Dihydroneopterin phosphate

74314. R67625
   CMP + 2-Amino-4-hydroxy-6-(D-erythro-1,2,3-trihydroxypropyl)-7,8-dihydropteridine <=> Cytidine + Dihydroneopterin phosphate

74315. R68480
   L-Serine + Dihydroneopterin phosphate <=> O-Phospho-L-serine + 2-Amino-4-hydroxy-6-(D-erythro-1,2,3-trihydroxypropyl)-7,8-dihydropteridine

74316. R69577
   D-Fructose 6-phosphate + 2-Amino-4-hydroxy-6-(D-erythro-1,2,3-trihydroxypropyl)-7,8-dihydropteridine <=> D-Fructose + Dihydroneopterin phosphate

74317. R69791
   D-Fructose 6-phosphate + Dihydroneopterin phosphate <=> D-Fructose 1,6-bisphosphate + 2-Amino-4-hydroxy-6-(D-erythro-1,2,3-trihydroxypropyl)-7,8-dihydropteridine

74318. R69730
   D-Fructose 6-phosphate + Dihydrostreptomycin 6,3''-bis-phosphate <=> D-Fructose 1,6-bisphosphate + Dihydrostreptomycin 3''-phosphate

74319. R68414
   L-Serine + Dihydrostreptomycin 6,3''-bis-phosphate <=> O-Phospho-L-serine + Dihydrostreptomycin 3''-phosphate

74320. R68611
   tRNA + Dihydrostreptomycin 6,3''-bis-phosphate <=> RNA + Dihydrostreptomycin 3''-phosphate

74321. R69787
   D-Fructose 6-phosphate + Dihydrostreptomycin 3''-phosphate <=> D-Fructose 1,6-bisphosphate + Dihydrostreptomycin

74322. R69732
   D-Fructose 6-phosphate + N-Acetyl-D-glucosamine 1,6-bisphosphate <=> D-Fructose 1,6-bisphosphate + N-Acetyl-D-glucosamine 1-phosphate

74323. R63713
   Orthophosphate + N-Acetyl-D-glucosaminyl-1,6-beta-D-galactosyl-1,4-N-acetyl-beta-D-glucosaminyl-1,3-beta-D-galactosyl-1,4-beta-D-glucosylceramide <=> N-Acetyl-D-glucosamine 1-phosphate + beta-D-Galactosyl-(1->4)-N-acetyl-beta-D-glucosaminyl-(1->3)-beta-D-galactosyl-(1->4)-beta-D-glucosyl-(1<->1)-ceramide

74324. R65846
   GDP + N-Acetyl-D-glucosamine 1,6-bisphosphate <=> GTP + N-Acetyl-D-glucosamine 1-phosphate

74325. R67335
   Adenosine 3',5'-bisphosphate + N-Acetyl-D-glucosamine 1-phosphate <=> AMP + N-Acetyl-D-glucosamine 1,6-bisphosphate

74326. R67613
   CMP + N-Acetyl-D-glucosamine 1-phosphate <=> Cytidine + N-Acetyl-D-glucosamine 1,6-bisphosphate

74327. R68416
   L-Serine + N-Acetyl-D-glucosamine 1,6-bisphosphate <=> O-Phospho-L-serine + N-Acetyl-D-glucosamine 1-phosphate

74328. R69565
   D-Fructose 6-phosphate + N-Acetyl-D-glucosamine 1-phosphate <=> D-Fructose + N-Acetyl-D-glucosamine 1,6-bisphosphate

74329. R71438
   D-Fructose + N-Acetyl-D-glucosamine 1,6-bisphosphate <=> N-Acetyl-D-glucosamine 6-phosphate + D-Fructose 1-phosphate

74330. R71440
   D-Fructose + N-Acetyl-D-glucosamine 1,6-bisphosphate <=> D-Fructose 6-phosphate + N-Acetyl-D-glucosamine 6-phosphate

74331. R72355
   IDP + N-Acetyl-D-glucosamine 1,6-bisphosphate <=> ITP + N-Acetyl-D-glucosamine 6-phosphate

74332. R72825
   UMP + N-Acetyl-D-glucosamine 1,6-bisphosphate <=> UDP + N-Acetyl-D-glucosamine 6-phosphate

74333. R73210
   Dolichyl phosphate + N-Acetyl-D-glucosamine 6-phosphate <=> N-Acetyl-D-glucosamine + Dolichyl diphosphate

74334. R73368
   Dolichyl phosphate + N-Acetyl-D-glucosamine 1-phosphate <=> N-Acetyl-D-glucosamine + Dolichyl diphosphate

74335. R73766
   CDP + N-Acetyl-D-glucosamine 6-phosphate <=> CTP + N-Acetyl-D-glucosamine

74336. R73896
   CDP + N-Acetyl-D-glucosamine 1-phosphate <=> CTP + N-Acetyl-D-glucosamine

74337. R74003
   Choline + N-Acetyl-D-glucosamine 6-phosphate <=> N-Acetyl-D-glucosamine + Choline phosphate

74338. R74141
   Choline + N-Acetyl-D-glucosamine 1-phosphate <=> N-Acetyl-D-glucosamine + Choline phosphate

74339. R74290
   Glycerol + N-Acetyllactosamine <=> N-Acetyl-D-glucosamine + 3-beta-D-Galactosyl-sn-glycerol

74340. R74411
   Glycerol + N-Acetyl-D-glucosamine 1-phosphate <=> sn-Glycerol 3-phosphate + N-Acetyl-D-glucosamine

74341. R74482
   Glycerol + Lacto-N-biose <=> N-Acetyl-D-glucosamine + 3-beta-D-Galactosyl-sn-glycerol

74342. R74783
   D-Ribose 5-phosphate + N-Acetyl-D-glucosamine 6-phosphate <=> N-Acetyl-D-glucosamine + D-Ribose 5-diphosphate